Reactions with no subsystem in Homo sapiens (part 8 of 8)
Subsystem of ecModel_batch (SysBioChalmers/EnzymeConstrained_humanModels), a genome-scale metabolic model of Homo sapiens. It holds 3224 reactions and 3224 genes.

2828. draw_prot_Q9NPZ5
   36.9184 prot_pool => prot_Q9NPZ5  (extracellular)
   Genes: B3GAT2

2829. draw_prot_Q9NQ66
   138.565 prot_pool => prot_Q9NQ66  (extracellular)
   Genes: ENSG00000182621

2830. draw_prot_Q9NQ88
   30.0622 prot_pool => prot_Q9NQ88  (extracellular)
   Genes: TIGAR

2831. draw_prot_Q9NQC7
   107.314 prot_pool => prot_Q9NQC7  (extracellular)
   Genes: CYLD

2832. draw_prot_Q9NQR1
   42.8895 prot_pool => prot_Q9NQR1  (extracellular)
   Genes: KMT5A

2833. draw_prot_Q9NQR4
   30.6076 prot_pool => prot_Q9NQR4  (extracellular)
   Genes: NIT2

2834. draw_prot_Q9NQR9
   40.5793 prot_pool => prot_Q9NQR9  (extracellular)
   Genes: G6PC2

2835. draw_prot_Q9NQU5
   74.8684 prot_pool => prot_Q9NQU5  (extracellular)
   Genes: ENSG00000137843

2836. draw_prot_Q9NQX3
   79.748 prot_pool => prot_Q9NQX3  (extracellular)
   Genes: GPHN

2837. draw_prot_Q9NR09
   530.251 prot_pool => prot_Q9NR09  (extracellular)
   Genes: BIRC6

2838. draw_prot_Q9NR19
   78.5788 prot_pool => prot_Q9NR19  (extracellular)
   Genes: ACSS2

2839. draw_prot_Q9NR20
   59.6078 prot_pool => prot_Q9NR20  (extracellular)
   Genes: DYRK4

2840. draw_prot_Q9NR21
   38.7384 prot_pool => prot_Q9NR21  (extracellular)
   Genes: PARP11

2841. draw_prot_Q9NR22
   45.2907 prot_pool => prot_Q9NR22  (extracellular)
   Genes: PRMT8

2842. draw_prot_Q9NR33
   12.2087 prot_pool => prot_Q9NR33  (extracellular)
   Genes: POLE4

2843. draw_prot_Q9NR34
   70.9099 prot_pool => prot_Q9NR34  (extracellular)
   Genes: MAN1C1

2844. draw_prot_Q9NR45
   40.3071 prot_pool => prot_Q9NR45  (extracellular)
   Genes: NANS

2845. draw_prot_Q9NR48
   332.788 prot_pool => prot_Q9NR48  (extracellular)
   Genes: ASH1L

2846. draw_prot_Q9NR63
   57.5121 prot_pool => prot_Q9NR63  (extracellular)
   Genes: CYP26B1

2847. draw_prot_Q9NR71
   85.515 prot_pool => prot_Q9NR71  (extracellular)
   Genes: ASAH2

2848. draw_prot_Q9NRA0
   69.2171 prot_pool => prot_Q9NRA0  (extracellular)
   Genes: SPHK2

2849. draw_prot_Q9NRB3
   48.4141 prot_pool => prot_Q9NRB3  (extracellular)
   Genes: CHST12

2850. draw_prot_Q9NRC8
   44.8981 prot_pool => prot_Q9NRC8  (extracellular)
   Genes: SIRT7

2851. draw_prot_Q9NRD8
   175.363 prot_pool => prot_Q9NRD8  (extracellular)
   Genes: DUOX2

2852. draw_prot_Q9NRD9
   177.234 prot_pool => prot_Q9NRD9  (extracellular)
   Genes: DUOX1

2853. draw_prot_Q9NRF8
   65.6769 prot_pool => prot_Q9NRF8  (extracellular)
   Genes: CTPS2

2854. draw_prot_Q9NRF9
   16.8593 prot_pool => prot_Q9NRF9  (extracellular)
   Genes: POLE3

2855. draw_prot_Q9NRG4
   49.6876 prot_pool => prot_Q9NRG4  (extracellular)
   Genes: SMYD2

2856. draw_prot_Q9NRG9
   59.5738 prot_pool => prot_Q9NRG9  (extracellular)
   Genes: AAAS

2857. draw_prot_Q9NRH2
   84.2756 prot_pool => prot_Q9NRH2  (extracellular)
   Genes: SNRK

2858. draw_prot_Q9NRJ5
   71.6809 prot_pool => prot_Q9NRJ5  (extracellular)
   Genes: PAPOLB

2859. draw_prot_Q9NRM7
   120.135 prot_pool => prot_Q9NRM7  (extracellular)
   Genes: LATS2

2860. draw_prot_Q9NRN7
   35.7756 prot_pool => prot_Q9NRN7  (extracellular)
   Genes: AASDHPPT

2861. draw_prot_Q9NRN9
   23.7192 prot_pool => prot_Q9NRN9  (extracellular)
   Genes: METTL5

2862. draw_prot_Q9NRP7
   143.995 prot_pool => prot_Q9NRP7  (extracellular)
   Genes: STK36

2863. draw_prot_Q9NRR6
   70.2051 prot_pool => prot_Q9NRR6  (extracellular)
   Genes: INPP5E

2864. draw_prot_Q9NRW4
   20.9098 prot_pool => prot_Q9NRW4  (extracellular)
   Genes: DUSP22

2865. draw_prot_Q9NRX4
   13.8324 prot_pool => prot_Q9NRX4  (extracellular)
   Genes: PHPT1

2866. draw_prot_Q9NRZ5
   44.0208 prot_pool => prot_Q9NRZ5  (extracellular)
   Genes: AGPAT4

2867. draw_prot_Q9NRZ7
   43.3804 prot_pool => prot_Q9NRZ7  (extracellular)
   Genes: AGPAT3

2868. draw_prot_Q9NS00
   42.2023 prot_pool => prot_Q9NS00  (extracellular)
   Genes: C1GALT1

2869. draw_prot_Q9NS56
   119.197 prot_pool => prot_Q9NS56  (extracellular)
   Genes: TOPORS

2870. draw_prot_Q9NS84
   54.2661 prot_pool => prot_Q9NS84  (extracellular)
   Genes: CHST7

2871. draw_prot_Q9NS91
   56.2222 prot_pool => prot_Q9NS91  (extracellular)
   Genes: RAD18

2872. draw_prot_Q9NSC7
   68.5637 prot_pool => prot_Q9NSC7  (extracellular)
   Genes: ST6GALNAC1

2873. draw_prot_Q9NSD9
   66.1149 prot_pool => prot_Q9NSD9  (extracellular)
   Genes: FARSB

2874. draw_prot_Q9NST1
   52.865 prot_pool => prot_Q9NST1  (extracellular)
   Genes: PNPLA3

2875. draw_prot_Q9NSU2
   38.9229 prot_pool => prot_Q9NSU2  (extracellular)
   Genes: TREX1

2876. draw_prot_Q9NSY1
   129.17 prot_pool => prot_Q9NSY1  (extracellular)
   Genes: BMP2K

2877. draw_prot_Q9NTG7
   43.5729 prot_pool => prot_Q9NTG7  (extracellular)
   Genes: SIRT3

2878. draw_prot_Q9NTJ4
   115.834 prot_pool => prot_Q9NTJ4  (extracellular)
   Genes: MAN2C1

2879. draw_prot_Q9NTJ5
   66.9662 prot_pool => prot_Q9NTJ5  (extracellular)
   Genes: SACM1L

2880. draw_prot_Q9NTX7
   38.9498 prot_pool => prot_Q9NTX7  (extracellular)
   Genes: RNF146

2881. draw_prot_Q9NUB1
   74.8561 prot_pool => prot_Q9NUB1  (extracellular)
   Genes: ACSS1

2882. draw_prot_Q9NUD9
   55.7122 prot_pool => prot_Q9NUD9  (extracellular)
   Genes: PIGV

2883. draw_prot_Q9NUE0
   42.0305 prot_pool => prot_Q9NUE0  (extracellular)
   Genes: ZDHHC18

2884. draw_prot_Q9NUI1
   30.7774 prot_pool => prot_Q9NUI1  (extracellular)
   Genes: DECR2

2885. draw_prot_Q9NUN7
   31.5511 prot_pool => prot_Q9NUN7  (extracellular)
   Genes: ACER3

2886. draw_prot_Q9NUP7
   54.2464 prot_pool => prot_Q9NUP7  (extracellular)
   Genes: TRMT13

2887. draw_prot_Q9NUQ2
   42.0718 prot_pool => prot_Q9NUQ2  (extracellular)
   Genes: AGPAT5

2888. draw_prot_Q9NUV7
   62.0488 prot_pool => prot_Q9NUV7  (extracellular)
   Genes: SPTLC3

2889. draw_prot_Q9NV23
   29.9308 prot_pool => prot_Q9NV23  (extracellular)
   Genes: OLAH

2890. draw_prot_Q9NV58
   90.6958 prot_pool => prot_Q9NV58  (extracellular)
   Genes: RNF19A

2891. draw_prot_Q9NVE5
   140.128 prot_pool => prot_Q9NVE5  (extracellular)
   Genes: USP40

2892. draw_prot_Q9NVE7
   85.9901 prot_pool => prot_Q9NVE7  (extracellular)
   Genes: PANK4

2893. draw_prot_Q9NVF9
   44.7811 prot_pool => prot_Q9NVF9  (extracellular)
   Genes: ETNK2

2894. draw_prot_Q9NVH6
   49.5169 prot_pool => prot_Q9NVH6  (extracellular)
   Genes: TMLHE

2895. draw_prot_Q9NVM4
   78.4587 prot_pool => prot_Q9NVM4  (extracellular)
   Genes: PRMT7

2896. draw_prot_Q9NVS9
   29.9877 prot_pool => prot_Q9NVS9  (extracellular)
   Genes: PNPO

2897. draw_prot_Q9NVU0
   79.8974 prot_pool => prot_Q9NVU0  (extracellular)
   Genes: POLR3E

2898. draw_prot_Q9NVV4
   66.171 prot_pool => prot_Q9NVV4  (extracellular)
   Genes: MTPAP

2899. draw_prot_Q9NW08
   127.784 prot_pool => prot_Q9NW08  (extracellular)
   Genes: POLR3B

2900. draw_prot_Q9NW38
   42.9044 prot_pool => prot_Q9NW38  (extracellular)
   Genes: FANCL

2901. draw_prot_Q9NWF9
   99.4047 prot_pool => prot_Q9NWF9  (extracellular)
   Genes: RNF216

2902. draw_prot_Q9NWM0
   61.8186 prot_pool => prot_Q9NWM0  (extracellular)
   Genes: SMOX

2903. draw_prot_Q9NWM8
   24.1714 prot_pool => prot_Q9NWM8  (extracellular)
   Genes: FKBP14

2904. draw_prot_Q9NWT6
   40.285 prot_pool => prot_Q9NWT6  (extracellular)
   Genes: HIF1AN

2905. draw_prot_Q9NWU1
   48.8424 prot_pool => prot_Q9NWU1  (extracellular)
   Genes: OXSM

2906. draw_prot_Q9NWW6
   23.1932 prot_pool => prot_Q9NWW6  (extracellular)
   Genes: NMRK1

2907. draw_prot_Q9NWW9
   17.3937 prot_pool => prot_Q9NWW9  (extracellular)
   Genes: PLAAT2

2908. draw_prot_Q9NWZ3
   51.5292 prot_pool => prot_Q9NWZ3  (extracellular)
   Genes: IRAK4

2909. draw_prot_Q9NWZ5
   61.1406 prot_pool => prot_Q9NWZ5  (extracellular)
   Genes: UCKL1

2910. draw_prot_Q9NX14
   17.3165 prot_pool => prot_Q9NX14  (extracellular)
   Genes: NDUFB11

2911. draw_prot_Q9NX47
   31.2315 prot_pool => prot_Q9NX47  (extracellular)
   Genes: MARCHF5

2912. draw_prot_Q9NX62
   38.681 prot_pool => prot_Q9NX62  (extracellular)
   Genes: BPNT2

2913. draw_prot_Q9NXA8
   33.8806 prot_pool => prot_Q9NXA8  (extracellular)
   Genes: SIRT5

2914. draw_prot_Q9NXB9
   34.5843 prot_pool => prot_Q9NXB9  (extracellular)
   Genes: ELOVL2

2915. draw_prot_Q9NXE4
   93.351 prot_pool => prot_Q9NXE4  (extracellular)
   Genes: SMPD4

2916. draw_prot_Q9NXF8
   35.1398 prot_pool => prot_Q9NXF8  (extracellular)
   Genes: ZDHHC7

2917. draw_prot_Q9NXH9
   72.2336 prot_pool => prot_Q9NXH9  (extracellular)
   Genes: TRMT1

2918. draw_prot_Q9NXR7
   43.5512 prot_pool => prot_Q9NXR7  (extracellular)
   Genes: BABAM2

2919. draw_prot_Q9NY28
   72.8508 prot_pool => prot_Q9NY28  (extracellular)
   Genes: GALNT8

2920. draw_prot_Q9NY57
   47.8825 prot_pool => prot_Q9NY57  (extracellular)
   Genes: STK32B

2921. draw_prot_Q9NY59
   71.0804 prot_pool => prot_Q9NY59  (extracellular)
   Genes: SMPD3

2922. draw_prot_Q9NY84
   56.1174 prot_pool => prot_Q9NY84  (extracellular)
   Genes: ENSG00000093134

2923. draw_prot_Q9NY97
   46.0215 prot_pool => prot_Q9NY97  (extracellular)
   Genes: B3GNT2

2924. draw_prot_Q9NYA1
   42.5174 prot_pool => prot_Q9NYA1  (extracellular)
   Genes: SPHK1

2925. draw_prot_Q9NYG2
   34.1701 prot_pool => prot_Q9NYG2  (extracellular)
   Genes: ZDHHC3

2926. draw_prot_Q9NYL2
   91.1542 prot_pool => prot_Q9NYL2  (extracellular)
   Genes: MAP3K20

2927. draw_prot_Q9NYL4
   22.1802 prot_pool => prot_Q9NYL4  (extracellular)
   Genes: FKBP11

2928. draw_prot_Q9NYL5
   54.1151 prot_pool => prot_Q9NYL5  (extracellular)
   Genes: CYP39A1

2929. draw_prot_Q9NYP7
   35.293 prot_pool => prot_Q9NYP7  (extracellular)
   Genes: ELOVL5

2930. draw_prot_Q9NYQ3
   38.8385 prot_pool => prot_Q9NYQ3  (extracellular)
   Genes: HAO2

2931. draw_prot_Q9NYU1
   174.733 prot_pool => prot_Q9NYU1  (extracellular)
   Genes: UGGT2

2932. draw_prot_Q9NYU2
   177.188 prot_pool => prot_Q9NYU2  (extracellular)
   Genes: UGGT1

2933. draw_prot_Q9NYV4
   164.154 prot_pool => prot_Q9NYV4  (extracellular)
   Genes: CDK12

2934. draw_prot_Q9NYW8
   82.9935 prot_pool => prot_Q9NYW8  (extracellular)
   Genes: RBAK

2935. draw_prot_Q9NYY3
   78.2359 prot_pool => prot_Q9NYY3  (extracellular)
   Genes: PLK2

2936. draw_prot_Q9NZ01
   36.034 prot_pool => prot_Q9NZ01  (extracellular)
   Genes: TECR

2937. draw_prot_Q9NZ20
   57.1667 prot_pool => prot_Q9NZ20  (extracellular)
   Genes: PLA2G3

2938. draw_prot_Q9NZB8
   70.1047 prot_pool => prot_Q9NZB8  (extracellular)
   Genes: MOCS1

2939. draw_prot_Q9NZC3
   37.718 prot_pool => prot_Q9NZC3  (extracellular)
   Genes: GDE1

2940. draw_prot_Q9NZC7
   46.6763 prot_pool => prot_Q9NZC7  (extracellular)
   Genes: WWOX

2941. draw_prot_Q9NZI5
   70.1125 prot_pool => prot_Q9NZI5  (extracellular)
   Genes: GRHL1

2942. draw_prot_Q9NZJ5
   125.215 prot_pool => prot_Q9NZJ5  (extracellular)
   Genes: EIF2AK3

2943. draw_prot_Q9NZJ6
   41.0536 prot_pool => prot_Q9NZJ6  (extracellular)
   Genes: COQ3

2944. draw_prot_Q9NZJ9
   20.3058 prot_pool => prot_Q9NZJ9  (extracellular)
   Genes: NUDT4

2945. draw_prot_Q9NZK5
   58.9331 prot_pool => prot_Q9NZK5  (extracellular)
   Genes: ADA2

2946. draw_prot_Q9NZK7
   15.9885 prot_pool => prot_Q9NZK7  (extracellular)
   Genes: PLA2G2E

2947. draw_prot_Q9NZL6
   86.7006 prot_pool => prot_Q9NZL6  (extracellular)
   Genes: RGL1

2948. draw_prot_Q9NZL9
   37.5515 prot_pool => prot_Q9NZL9  (extracellular)
   Genes: MAT2B

2949. draw_prot_Q9P035
   43.159 prot_pool => prot_Q9P035  (extracellular)
   Genes: HACD3

2950. draw_prot_Q9P0J0
   16.6982 prot_pool => prot_Q9P0J0  (extracellular)
   Genes: NDUFA13

2951. draw_prot_Q9P0J1
   61.0535 prot_pool => prot_Q9P0J1  (extracellular)
   Genes: PDP1

2952. draw_prot_Q9P0L0
   27.893 prot_pool => prot_Q9P0L0  (extracellular)
   Genes: VAPA

2953. draw_prot_Q9P0L2
   89.0019 prot_pool => prot_Q9P0L2  (extracellular)
   Genes: MARK1

2954. draw_prot_Q9P0N8
   26.995 prot_pool => prot_Q9P0N8  (extracellular)
   Genes: MARCHF2

2955. draw_prot_Q9P0Z9
   44.0655 prot_pool => prot_Q9P0Z9  (extracellular)
   Genes: PIPOX

2956. draw_prot_Q9P109
   53.0516 prot_pool => prot_Q9P109  (extracellular)
   Genes: GCNT4

2957. draw_prot_Q9P1U0
   13.9036 prot_pool => prot_Q9P1U0  (extracellular)
   Genes: POLR1H

2958. draw_prot_Q9P1W9
   34.1902 prot_pool => prot_Q9P1W9  (extracellular)
   Genes: PIM2

2959. draw_prot_Q9P1Z3
   86.0315 prot_pool => prot_Q9P1Z3  (extracellular)
   Genes: HCN3

2960. draw_prot_Q9P212
   258.712 prot_pool => prot_Q9P212  (extracellular)
   Genes: PLCE1

2961. draw_prot_Q9P272
   51.299 prot_pool => prot_Q9P272  (extracellular)
   Genes: TRMT9B

2962. draw_prot_Q9P275
   122.651 prot_pool => prot_Q9P275  (extracellular)
   Genes: USP36

2963. draw_prot_Q9P286
   80.7444 prot_pool => prot_Q9P286  (extracellular)
   Genes: PAK5

2964. draw_prot_Q9P289
   46.5283 prot_pool => prot_Q9P289  (extracellular)
   Genes: STK26

2965. draw_prot_Q9P2E5
   85.9477 prot_pool => prot_Q9P2E5  (extracellular)
   Genes: CHPF2

2966. draw_prot_Q9P2E8
   45.5283 prot_pool => prot_Q9P2E8  (extracellular)
   Genes: MARCHF4

2967. draw_prot_Q9P2H5
   113.404 prot_pool => prot_Q9P2H5  (extracellular)
   Genes: USP35

2968. draw_prot_Q9P2J5
   134.465 prot_pool => prot_Q9P2J5  (extracellular)
   Genes: LARS1

2969. draw_prot_Q9P2J9
   59.9776 prot_pool => prot_Q9P2J9  (extracellular)
   Genes: PDP2

2970. draw_prot_Q9P2K8
   186.909 prot_pool => prot_Q9P2K8  (extracellular)
   Genes: EIF2AK4

2971. draw_prot_Q9P2N6
   95.9913 prot_pool => prot_Q9P2N6  (extracellular)
   Genes: KANSL3

2972. draw_prot_Q9P2P5
   175.768 prot_pool => prot_Q9P2P5  (extracellular)
   Genes: HECW2

2973. draw_prot_Q9P2R7
   50.3168 prot_pool => prot_Q9P2R7  (extracellular)
   Genes: SUCLA2

2974. draw_prot_Q9P2T1
   37.874 prot_pool => prot_Q9P2T1  (extracellular)
   Genes: GMPR2

2975. draw_prot_Q9P2W7
   38.2557 prot_pool => prot_Q9P2W7  (extracellular)
   Genes: B3GAT1

2976. draw_prot_Q9P2X0
   10.0936 prot_pool => prot_Q9P2X0  (extracellular)
   Genes: DPM3

2977. draw_prot_Q9UBC3
   95.7502 prot_pool => prot_Q9UBC3  (extracellular)
   Genes: DNMT3B

2978. draw_prot_Q9UBD9
   25.1758 prot_pool => prot_Q9UBD9  (extracellular)
   Genes: CLCF1

2979. draw_prot_Q9UBE0
   38.4494 prot_pool => prot_Q9UBE0  (extracellular)
   Genes: SAE1

2980. draw_prot_Q9UBE8
   58.2826 prot_pool => prot_Q9UBE8  (extracellular)
   Genes: NLK

2981. draw_prot_Q9UBF8
   91.3782 prot_pool => prot_Q9UBF8  (extracellular)
   Genes: PI4KB

2982. draw_prot_Q9UBK5
   9.48914 prot_pool => prot_Q9UBK5  (extracellular)
   Genes: HCST

2983. draw_prot_Q9UBK8
   80.4093 prot_pool => prot_Q9UBK8  (extracellular)
   Genes: MTRR

2984. draw_prot_Q9UBL6
   70.2933 prot_pool => prot_Q9UBL6  (extracellular)
   Genes: CPNE7

2985. draw_prot_Q9UBM1
   22.1337 prot_pool => prot_Q9UBM1  (extracellular)
   Genes: PEMT

2986. draw_prot_Q9UBM7
   54.4888 prot_pool => prot_Q9UBM7  (extracellular)
   Genes: DHCR7

2987. draw_prot_Q9UBM8
   56.0607 prot_pool => prot_Q9UBM8  (extracellular)
   Genes: MGAT4C

2988. draw_prot_Q9UBP6
   31.4707 prot_pool => prot_Q9UBP6  (extracellular)
   Genes: METTL1

2989. draw_prot_Q9UBQ0
   20.5055 prot_pool => prot_Q9UBQ0  (extracellular)
   Genes: VPS29

2990. draw_prot_Q9UBQ6
   37.4654 prot_pool => prot_Q9UBQ6  (extracellular)
   Genes: EXTL2

2991. draw_prot_Q9UBQ7
   35.668 prot_pool => prot_Q9UBQ7  (extracellular)
   Genes: GRHPR

2992. draw_prot_Q9UBR1
   43.1656 prot_pool => prot_Q9UBR1  (extracellular)
   Genes: UPB1

2993. draw_prot_Q9UBR2
   33.8676 prot_pool => prot_Q9UBR2  (extracellular)
   Genes: CTSZ

2994. draw_prot_Q9UBS0
   53.4548 prot_pool => prot_Q9UBS0  (extracellular)
   Genes: RPS6KB2

2995. draw_prot_Q9UBS8
   53.8369 prot_pool => prot_Q9UBS8  (extracellular)
   Genes: RNF14

2996. draw_prot_Q9UBT2
   71.223 prot_pool => prot_Q9UBT2  (extracellular)
   Genes: UBA2

2997. draw_prot_Q9UBT6
   98.8076 prot_pool => prot_Q9UBT6  (extracellular)
   Genes: POLK

2998. draw_prot_Q9UBV7
   37.4055 prot_pool => prot_Q9UBV7  (extracellular)
   Genes: B4GALT7

2999. draw_prot_Q9UBX1
   53.3655 prot_pool => prot_Q9UBX1  (extracellular)
   Genes: CTSF

3000. draw_prot_Q9UBX8
   44.9131 prot_pool => prot_Q9UBX8  (extracellular)
   Genes: B4GALT6

3001. draw_prot_Q9UD71
   22.9626 prot_pool => prot_Q9UD71  (extracellular)
   Genes: PPP1R1B

3002. draw_prot_Q9UDR5
   102.131 prot_pool => prot_Q9UDR5  (extracellular)
   Genes: AASS

3003. draw_prot_Q9UDW1
   7.30838 prot_pool => prot_Q9UDW1  (extracellular)
   Genes: UQCR10

3004. draw_prot_Q9UEE5
   46.5577 prot_pool => prot_Q9UEE5  (extracellular)
   Genes: STK17A

3005. draw_prot_Q9UEF7
   116.18 prot_pool => prot_Q9UEF7  (extracellular)
   Genes: KL

3006. draw_prot_Q9UET6
   36.0789 prot_pool => prot_Q9UET6  (extracellular)
   Genes: FTSJ1

3007. draw_prot_Q9UEW8
   59.4736 prot_pool => prot_Q9UEW8  (extracellular)
   Genes: STK39

3008. draw_prot_Q9UF12
   58.8704 prot_pool => prot_Q9UF12  (extracellular)
   Genes: PRODH2

3009. draw_prot_Q9UF33
   116.378 prot_pool => prot_Q9UF33  (extracellular)
   Genes: EPHA6

3010. draw_prot_Q9UG56
   46.6712 prot_pool => prot_Q9UG56  (extracellular)
   Genes: PISD

3011. draw_prot_Q9UGB7
   33.0092 prot_pool => prot_Q9UGB7  (extracellular)
   Genes: MIOX

3012. draw_prot_Q9UGJ0
   63.0658 prot_pool => prot_Q9UGJ0  (extracellular)
   Genes: PRKAG2

3013. draw_prot_Q9UGN5
   66.2051 prot_pool => prot_Q9UGN5  (extracellular)
   Genes: PARP2

3014. draw_prot_Q9UGP5
   63.4819 prot_pool => prot_Q9UGP5  (extracellular)
   Genes: POLL

3015. draw_prot_Q9UHC7
   53.3489 prot_pool => prot_Q9UHC7  (extracellular)
   Genes: MKRN1

3016. draw_prot_Q9UHD2
   83.6411 prot_pool => prot_Q9UHD2  (extracellular)
   Genes: TBK1

3017. draw_prot_Q9UHE5
   25.6189 prot_pool => prot_Q9UHE5  (extracellular)
   Genes: NAT8

3018. draw_prot_Q9UHG3
   56.6395 prot_pool => prot_Q9UHG3  (extracellular)
   Genes: PCYOX1

3019. draw_prot_Q9UHH9
   49.1853 prot_pool => prot_Q9UHH9  (extracellular)
   Genes: IP6K2

3020. draw_prot_Q9UHJ6
   51.4905 prot_pool => prot_Q9UHJ6  (extracellular)
   Genes: SHPK

3021. draw_prot_Q9UHK6
   42.3864 prot_pool => prot_Q9UHK6  (extracellular)
   Genes: AMACR

3022. draw_prot_Q9UHN1
   54.9105 prot_pool => prot_Q9UHN1  (extracellular)
   Genes: POLG2

3023. draw_prot_Q9UHP3
   122.217 prot_pool => prot_Q9UHP3  (extracellular)
   Genes: USP25

3024. draw_prot_Q9UHQ9
   34.0946 prot_pool => prot_Q9UHQ9  (extracellular)
   Genes: CYB5R1

3025. draw_prot_Q9UHV8
   16.1184 prot_pool => prot_Q9UHV8  (extracellular)
   Genes: LGALS13

3026. draw_prot_Q9UHY7
   28.9323 prot_pool => prot_Q9UHY7  (extracellular)
   Genes: ENOPH1

3027. draw_prot_Q9UI09
   17.1142 prot_pool => prot_Q9UI09  (extracellular)
   Genes: NDUFA12

3028. draw_prot_Q9UI12
   55.8825 prot_pool => prot_Q9UI12  (extracellular)
   Genes: ATP6V1H

3029. draw_prot_Q9UI17
   96.8097 prot_pool => prot_Q9UI17  (extracellular)
   Genes: DMGDH

3030. draw_prot_Q9UI32
   66.3222 prot_pool => prot_Q9UI32  (extracellular)
   Genes: GLS2

3031. draw_prot_Q9UI43
   27.4234 prot_pool => prot_Q9UI43  (extracellular)
   Genes: MRM2

3032. draw_prot_Q9UIC8
   38.3788 prot_pool => prot_Q9UIC8  (extracellular)
   Genes: LCMT1

3033. draw_prot_Q9UIJ5
   42.0212 prot_pool => prot_Q9UIJ5  (extracellular)
   Genes: ZDHHC2

3034. draw_prot_Q9UIJ7
   25.5652 prot_pool => prot_Q9UIJ7  (extracellular)
   Genes: AK3

3035. draw_prot_Q9UIK4
   42.8976 prot_pool => prot_Q9UIK4  (extracellular)
   Genes: DAPK2

3036. draw_prot_Q9UIY3
   33.8925 prot_pool => prot_Q9UIY3  (extracellular)
   Genes: RWDD2A

3037. draw_prot_Q9UJ14
   70.4665 prot_pool => prot_Q9UJ14  (extracellular)
   Genes: GGT7

3038. draw_prot_Q9UJ37
   41.9389 prot_pool => prot_Q9UJ37  (extracellular)
   Genes: ST6GALNAC2

3039. draw_prot_Q9UJ68
   26.1321 prot_pool => prot_Q9UJ68  (extracellular)
   Genes: MSRA

3040. draw_prot_Q9UJ70
   37.3754 prot_pool => prot_Q9UJ70  (extracellular)
   Genes: NAGK

3041. draw_prot_Q9UJ83
   63.728 prot_pool => prot_Q9UJ83  (extracellular)
   Genes: HACL1

3042. draw_prot_Q9UJA2
   32.5931 prot_pool => prot_Q9UJA2  (extracellular)
   Genes: CRLS1

3043. draw_prot_Q9UJM8
   40.924 prot_pool => prot_Q9UJM8  (extracellular)
   Genes: HAO1

3044. draw_prot_Q9UJW3
   43.5825 prot_pool => prot_Q9UJW3  (extracellular)
   Genes: DNMT3L

3045. draw_prot_Q9UK23
   56.0726 prot_pool => prot_Q9UK23  (extracellular)
   Genes: NAGPA

3046. draw_prot_Q9UK32
   83.8712 prot_pool => prot_Q9UK32  (extracellular)
   Genes: RPS6KA6

3047. draw_prot_Q9UK80
   62.6555 prot_pool => prot_Q9UK80  (extracellular)
   Genes: USP21

3048. draw_prot_Q9UKE5
   154.942 prot_pool => prot_Q9UKE5  (extracellular)
   Genes: TNIK

3049. draw_prot_Q9UKG9
   70.1777 prot_pool => prot_Q9UKG9  (extracellular)
   Genes: CROT

3050. draw_prot_Q9UKI8
   86.6989 prot_pool => prot_Q9UKI8  (extracellular)
   Genes: TLK1

3051. draw_prot_Q9UKK3
   192.593 prot_pool => prot_Q9UKK3  (extracellular)
   Genes: PARP4

3052. draw_prot_Q9UKK9
   24.3273 prot_pool => prot_Q9UKK9  (extracellular)
   Genes: NUDT5

3053. draw_prot_Q9UKM7
   79.5791 prot_pool => prot_Q9UKM7  (extracellular)
   Genes: MAN1B1

3054. draw_prot_Q9UKN8
   91.9815 prot_pool => prot_Q9UKN8  (extracellular)
   Genes: GTF3C4

3055. draw_prot_Q9UKU0
   77.7512 prot_pool => prot_Q9UKU0  (extracellular)
   Genes: ACSL6

3056. draw_prot_Q9UKU6
   116.998 prot_pool => prot_Q9UKU6  (extracellular)
   Genes: TRHDE

3057. draw_prot_Q9UKU7
   45.0694 prot_pool => prot_Q9UKU7  (extracellular)
   Genes: ACAD8

3058. draw_prot_Q9UKV5
   72.9953 prot_pool => prot_Q9UKV5  (extracellular)
   Genes: AMFR

3059. draw_prot_Q9UKX7
   50.1435 prot_pool => prot_Q9UKX7  (extracellular)
   Genes: NUP50

3060. draw_prot_Q9UKY4
   84.2133 prot_pool => prot_Q9UKY4  (extracellular)
   Genes: POMT2

3061. draw_prot_Q9UL01
   109.772 prot_pool => prot_Q9UL01  (extracellular)
   Genes: DSE

3062. draw_prot_Q9UL12
   101.036 prot_pool => prot_Q9UL12  (extracellular)
   Genes: SARDH

3063. draw_prot_Q9UL54
   138.251 prot_pool => prot_Q9UL54  (extracellular)
   Genes: TAOK2

3064. draw_prot_Q9ULC5
   75.99 prot_pool => prot_Q9ULC5  (extracellular)
   Genes: ACSL5

3065. draw_prot_Q9ULC6
   74.6649 prot_pool => prot_Q9ULC6  (extracellular)
   Genes: PADI1

3066. draw_prot_Q9ULC8
   81.4424 prot_pool => prot_Q9ULC8  (extracellular)
   Genes: ZDHHC8

3067. draw_prot_Q9ULD0
   114.48 prot_pool => prot_Q9ULD0  (extracellular)
   Genes: OGDHL

3068. draw_prot_Q9ULL4
   206.846 prot_pool => prot_Q9ULL4  (extracellular)
   Genes: PLXNB3

3069. draw_prot_Q9ULT8
   289.382 prot_pool => prot_Q9ULT8  (extracellular)
   Genes: HECTD1

3070. draw_prot_Q9ULV0
   213.67 prot_pool => prot_Q9ULV0  (extracellular)
   Genes: MYO5B

3071. draw_prot_Q9ULV8
   52.4557 prot_pool => prot_Q9ULV8  (extracellular)
   Genes: CBLC

3072. draw_prot_Q9ULW8
   74.7427 prot_pool => prot_Q9ULW8  (extracellular)
   Genes: PADI3

3073. draw_prot_Q9ULX7
   37.6673 prot_pool => prot_Q9ULX7  (extracellular)
   Genes: CA14

3074. draw_prot_Q9UM07
   74.0785 prot_pool => prot_Q9UM07  (extracellular)
   Genes: PADI4

3075. draw_prot_Q9UM21
   61.5432 prot_pool => prot_Q9UM21  (extracellular)
   Genes: MGAT4A

3076. draw_prot_Q9UM73
   176.441 prot_pool => prot_Q9UM73  (extracellular)
   Genes: ALK

3077. draw_prot_Q9UMN6
   293.514 prot_pool => prot_Q9UMN6  (extracellular)
   Genes: KMT2B

3078. draw_prot_Q9UMR2
   53.9263 prot_pool => prot_Q9UMR2  (extracellular)
   Genes: DDX19B

3079. draw_prot_Q9UMR5
   34.2251 prot_pool => prot_Q9UMR5  (extracellular)
   Genes: PPT2

3080. draw_prot_Q9UMW8
   43.0105 prot_pool => prot_Q9UMW8  (extracellular)
   Genes: USP18

3081. draw_prot_Q9UN42
   41.5971 prot_pool => prot_Q9UN42  (extracellular)
   Genes: ATP1B4

3082. draw_prot_Q9UN76
   72.1521 prot_pool => prot_Q9UN76  (extracellular)
   Genes: SLC6A14

3083. draw_prot_Q9UNA3
   39.4969 prot_pool => prot_Q9UNA3  (extracellular)
   Genes: A4GNT

3084. draw_prot_Q9UNA4
   83.0052 prot_pool => prot_Q9UNA4  (extracellular)
   Genes: POLI

3085. draw_prot_Q9UNE7
   34.8559 prot_pool => prot_Q9UNE7  (extracellular)
   Genes: STUB1

3086. draw_prot_Q9UNH5
   66.5733 prot_pool => prot_Q9UNH5  (extracellular)
   Genes: CDC14A

3087. draw_prot_Q9UNI6
   37.6871 prot_pool => prot_Q9UNI6  (extracellular)
   Genes: DUSP12

3088. draw_prot_Q9UNK4
   16.5461 prot_pool => prot_Q9UNK4  (extracellular)
   Genes: PLA2G2D

3089. draw_prot_Q9UNP4
   47.9893 prot_pool => prot_Q9UNP4  (extracellular)
   Genes: ST3GAL5

3090. draw_prot_Q9UNP9
   33.4304 prot_pool => prot_Q9UNP9  (extracellular)
   Genes: PPIE

3091. draw_prot_Q9UNQ0
   72.3134 prot_pool => prot_Q9UNQ0  (extracellular)
   Genes: ABCG2

3092. draw_prot_Q9UNU6
   58.0679 prot_pool => prot_Q9UNU6  (extracellular)
   Genes: CYP8B1

3093. draw_prot_Q9UNW1
   55.0508 prot_pool => prot_Q9UNW1  (extracellular)
   Genes: MINPP1

3094. draw_prot_Q9UP65
   60.9381 prot_pool => prot_Q9UP65  (extracellular)
   Genes: PLA2G4C

3095. draw_prot_Q9UPE1
   62.0138 prot_pool => prot_Q9UPE1  (extracellular)
   Genes: SRPK3

3096. draw_prot_Q9UPN9
   122.532 prot_pool => prot_Q9UPN9  (extracellular)
   Genes: TRIM33

3097. draw_prot_Q9UPQ8
   59.2673 prot_pool => prot_Q9UPQ8  (extracellular)
   Genes: DOLK

3098. draw_prot_Q9UPQ9
   194.001 prot_pool => prot_Q9UPQ9  (extracellular)
   Genes: TNRC6B

3099. draw_prot_Q9UPR0
   125.864 prot_pool => prot_Q9UPR0  (extracellular)
   Genes: PLCL2

3100. draw_prot_Q9UPS6
   212.802 prot_pool => prot_Q9UPS6  (extracellular)
   Genes: SETD1B

3101. draw_prot_Q9UPT9
   59.96 prot_pool => prot_Q9UPT9  (extracellular)
   Genes: USP22

3102. draw_prot_Q9UPU5
   294.363 prot_pool => prot_Q9UPU5  (extracellular)
   Genes: USP24

3103. draw_prot_Q9UPZ9
   71.4263 prot_pool => prot_Q9UPZ9  (extracellular)
   Genes: CILK1

3104. draw_prot_Q9UQ07
   48.0135 prot_pool => prot_Q9UQ07  (extracellular)
   Genes: MOK

3105. draw_prot_Q9UQ10
   36.3817 prot_pool => prot_Q9UQ10  (extracellular)
   Genes: DHDH

3106. draw_prot_Q9UQ16
   97.7454 prot_pool => prot_Q9UQ16  (extracellular)
   Genes: DNM3

3107. draw_prot_Q9UQ49
   48.2516 prot_pool => prot_Q9UQ49  (extracellular)
   Genes: NEU3

3108. draw_prot_Q9UQ53
   63.1979 prot_pool => prot_Q9UQ53  (extracellular)
   Genes: MGAT4B

3109. draw_prot_Q9UQ88
   91.3606 prot_pool => prot_Q9UQ88  (extracellular)
   Genes: CDK11A

3110. draw_prot_Q9UQB9
   35.591 prot_pool => prot_Q9UQB9  (extracellular)
   Genes: AURKC

3111. draw_prot_Q9UQK1
   36.4451 prot_pool => prot_Q9UQK1  (extracellular)
   Genes: PPP1R3C

3112. draw_prot_Q9UQM7
   54.0871 prot_pool => prot_Q9UQM7  (extracellular)
   Genes: CAMK2A

3113. draw_prot_Q9Y216
   75.832 prot_pool => prot_Q9Y216  (extracellular)
   Genes: MTMR7

3114. draw_prot_Q9Y217
   71.9672 prot_pool => prot_Q9Y217  (extracellular)
   Genes: MTMR6

3115. draw_prot_Q9Y223
   79.2741 prot_pool => prot_Q9Y223  (extracellular)
   Genes: GNE

3116. draw_prot_Q9Y227
   70.2547 prot_pool => prot_Q9Y227  (extracellular)
   Genes: ENTPD4

3117. draw_prot_Q9Y231
   42.0705 prot_pool => prot_Q9Y231  (extracellular)
   Genes: FUT9

3118. draw_prot_Q9Y233
   88.4116 prot_pool => prot_Q9Y233  (extracellular)
   Genes: ENSG00000112541

3119. draw_prot_Q9Y234
   42.4787 prot_pool => prot_Q9Y234  (extracellular)
   Genes: LIPT1

3120. draw_prot_Q9Y237
   13.8098 prot_pool => prot_Q9Y237  (extracellular)
   Genes: PIN4

3121. draw_prot_Q9Y243
   55.7739 prot_pool => prot_Q9Y243  (extracellular)
   Genes: AKT3

3122. draw_prot_Q9Y251
   61.1482 prot_pool => prot_Q9Y251  (extracellular)
   Genes: HPSE

3123. draw_prot_Q9Y253
   78.4128 prot_pool => prot_Q9Y253  (extracellular)
   Genes: POLH

3124. draw_prot_Q9Y259
   45.271 prot_pool => prot_Q9Y259  (extracellular)
   Genes: CHKB

3125. draw_prot_Q9Y274
   38.2132 prot_pool => prot_Q9Y274  (extracellular)
   Genes: ST3GAL6

3126. draw_prot_Q9Y278
   41.5007 prot_pool => prot_Q9Y278  (extracellular)
   Genes: HS3ST2

3127. draw_prot_Q9Y285
   57.5631 prot_pool => prot_Q9Y285  (extracellular)
   Genes: FARSA

3128. draw_prot_Q9Y2A9
   42.5339 prot_pool => prot_Q9Y2A9  (extracellular)
   Genes: B3GNT3

3129. draw_prot_Q9Y2B2
   28.5311 prot_pool => prot_Q9Y2B2  (extracellular)
   Genes: PIGL

3130. draw_prot_Q9Y2C2
   47.6725 prot_pool => prot_Q9Y2C2  (extracellular)
   Genes: UST

3131. draw_prot_Q9Y2C3
   36.1888 prot_pool => prot_Q9Y2C3  (extracellular)
   Genes: B3GALT5

3132. draw_prot_Q9Y2D0
   36.4334 prot_pool => prot_Q9Y2D0  (extracellular)
   Genes: CA5B

3133. draw_prot_Q9Y2E5
   113.978 prot_pool => prot_Q9Y2E5  (extracellular)
   Genes: MAN2B2

3134. draw_prot_Q9Y2H1
   54.0022 prot_pool => prot_Q9Y2H1  (extracellular)
   Genes: STK38L

3135. draw_prot_Q9Y2H2
   128.406 prot_pool => prot_Q9Y2H2  (extracellular)
   Genes: INPP5F

3136. draw_prot_Q9Y2H9
   170.676 prot_pool => prot_Q9Y2H9  (extracellular)
   Genes: MAST1

3137. draw_prot_Q9Y2I7
   237.134 prot_pool => prot_Q9Y2I7  (extracellular)
   Genes: PIKFYVE

3138. draw_prot_Q9Y2J8
   75.5631 prot_pool => prot_Q9Y2J8  (extracellular)
   Genes: PADI2

3139. draw_prot_Q9Y2K2
   139.979 prot_pool => prot_Q9Y2K2  (extracellular)
   Genes: SIK3

3140. draw_prot_Q9Y2K6
   102.002 prot_pool => prot_Q9Y2K6  (extracellular)
   Genes: USP20

3141. draw_prot_Q9Y2P4
   70.1108 prot_pool => prot_Q9Y2P4  (extracellular)
   Genes: SLC27A6

3142. draw_prot_Q9Y2P5
   75.3846 prot_pool => prot_Q9Y2P5  (extracellular)
   Genes: SLC27A5

3143. draw_prot_Q9Y2P8
   40.8423 prot_pool => prot_Q9Y2P8  (extracellular)
   Genes: RCL1

3144. draw_prot_Q9Y2Q0
   131.368 prot_pool => prot_Q9Y2Q0  (extracellular)
   Genes: ATP8A1

3145. draw_prot_Q9Y2Q3
   25.4967 prot_pool => prot_Q9Y2Q3  (extracellular)
   Genes: GSTK1

3146. draw_prot_Q9Y2R2
   91.7039 prot_pool => prot_Q9Y2R2  (extracellular)
   Genes: PTPN22

3147. draw_prot_Q9Y2S2
   35.419 prot_pool => prot_Q9Y2S2  (extracellular)
   Genes: CRYL1

3148. draw_prot_Q9Y2T3
   51.0024 prot_pool => prot_Q9Y2T3  (extracellular)
   Genes: GDA

3149. draw_prot_Q9Y2T4
   51.5145 prot_pool => prot_Q9Y2T4  (extracellular)
   Genes: PPP2R2C

3150. draw_prot_Q9Y2U5
   69.7404 prot_pool => prot_Q9Y2U5  (extracellular)
   Genes: MAP3K2

3151. draw_prot_Q9Y2X8
   16.649 prot_pool => prot_Q9Y2X8  (extracellular)
   Genes: UBE2D4

3152. draw_prot_Q9Y2Y1
   12.3359 prot_pool => prot_Q9Y2Y1  (extracellular)
   Genes: POLR3K

3153. draw_prot_Q9Y2Z9
   50.8696 prot_pool => prot_Q9Y2Z9  (extracellular)
   Genes: COQ6

3154. draw_prot_Q9Y303
   43.7476 prot_pool => prot_Q9Y303  (extracellular)
   Genes: AMDHD2

3155. draw_prot_Q9Y305
   49.9013 prot_pool => prot_Q9Y305  (extracellular)
   Genes: ACOT9

3156. draw_prot_Q9Y315
   35.2304 prot_pool => prot_Q9Y315  (extracellular)
   Genes: DERA

3157. draw_prot_Q9Y371
   40.7959 prot_pool => prot_Q9Y371  (extracellular)
   Genes: SH3GLB1

3158. draw_prot_Q9Y385
   35.1984 prot_pool => prot_Q9Y385  (extracellular)
   Genes: UBE2J1

3159. draw_prot_Q9Y397
   40.9152 prot_pool => prot_Q9Y397  (extracellular)
   Genes: ZDHHC9

3160. draw_prot_Q9Y3C6
   18.2366 prot_pool => prot_Q9Y3C6  (extracellular)
   Genes: PPIL1

3161. draw_prot_Q9Y3D8
   20.0612 prot_pool => prot_Q9Y3D8  (extracellular)
   Genes: AK6

3162. draw_prot_Q9Y3E5
   19.1934 prot_pool => prot_Q9Y3E5  (extracellular)
   Genes: PTRH2

3163. draw_prot_Q9Y3L3
   75.713 prot_pool => prot_Q9Y3L3  (extracellular)
   Genes: SH3BP1

3164. draw_prot_Q9Y3R4
   42.2534 prot_pool => prot_Q9Y3R4  (extracellular)
   Genes: NEU2

3165. draw_prot_Q9Y3S1
   242.675 prot_pool => prot_Q9Y3S1  (extracellular)
   Genes: WNK2

3166. draw_prot_Q9Y463
   69.1976 prot_pool => prot_Q9Y463  (extracellular)
   Genes: DYRK1B

3167. draw_prot_Q9Y487
   98.0812 prot_pool => prot_Q9Y487  (extracellular)
   Genes: ATP6V0A2

3168. draw_prot_Q9Y4C5
   57.8569 prot_pool => prot_Q9Y4C5  (extracellular)
   Genes: CHST2

3169. draw_prot_Q9Y4D2
   114.951 prot_pool => prot_Q9Y4D2  (extracellular)
   Genes: DAGLA

3170. draw_prot_Q9Y4E8
   112.418 prot_pool => prot_Q9Y4E8  (extracellular)
   Genes: USP15

3171. draw_prot_Q9Y4K0
   86.7239 prot_pool => prot_Q9Y4K0  (extracellular)
   Genes: LOXL2

3172. draw_prot_Q9Y4K4
   95.039 prot_pool => prot_Q9Y4K4  (extracellular)
   Genes: MAP4K5

3173. draw_prot_Q9Y4L5
   33.703 prot_pool => prot_Q9Y4L5  (extracellular)
   Genes: RNF115

3174. draw_prot_Q9Y4X1
   59.9255 prot_pool => prot_Q9Y4X1  (extracellular)
   Genes: UGT2A1

3175. draw_prot_Q9Y530
   17.0245 prot_pool => prot_Q9Y530  (extracellular)
   Genes: OARD1

3176. draw_prot_Q9Y535
   22.9176 prot_pool => prot_Q9Y535  (extracellular)
   Genes: POLR3H

3177. draw_prot_Q9Y536
   18.1815 prot_pool => prot_Q9Y536  (extracellular)
   Genes: PPIAL4A

3178. draw_prot_Q9Y572
   56.8868 prot_pool => prot_Q9Y572  (extracellular)
   Genes: RIPK3

3179. draw_prot_Q9Y5B0
   104.399 prot_pool => prot_Q9Y5B0  (extracellular)
   Genes: CTDP1

3180. draw_prot_Q9Y5B8
   42.4913 prot_pool => prot_Q9Y5B8  (extracellular)
   Genes: NME7

3181. draw_prot_Q9Y5K3
   41.9398 prot_pool => prot_Q9Y5K3  (extracellular)
   Genes: PCYT1B

3182. draw_prot_Q9Y5K8
   28.2625 prot_pool => prot_Q9Y5K8  (extracellular)
   Genes: ATP6V1D

3183. draw_prot_Q9Y5L3
   53.6651 prot_pool => prot_Q9Y5L3  (extracellular)
   Genes: ENTPD2

3184. draw_prot_Q9Y5L5
   6.90817 prot_pool => prot_Q9Y5L5  (extracellular)
   Genes: LENEP

3185. draw_prot_Q9Y5N5
   22.9002 prot_pool => prot_Q9Y5N5  (extracellular)
   Genes: HEMK2

3186. draw_prot_Q9Y5P4
   70.8341 prot_pool => prot_Q9Y5P4  (extracellular)
   Genes: CERT1

3187. draw_prot_Q9Y5P6
   39.8341 prot_pool => prot_Q9Y5P6  (extracellular)
   Genes: GMPPB

3188. draw_prot_Q9Y5P8
   65.0602 prot_pool => prot_Q9Y5P8  (extracellular)
   Genes: ENSG00000167393

3189. draw_prot_Q9Y5Q0
   51.1446 prot_pool => prot_Q9Y5Q0  (extracellular)
   Genes: FADS3

3190. draw_prot_Q9Y5R4
   38.2308 prot_pool => prot_Q9Y5R4  (extracellular)
   Genes: HEMK1

3191. draw_prot_Q9Y5S2
   194.314 prot_pool => prot_Q9Y5S2  (extracellular)
   Genes: CDC42BPB

3192. draw_prot_Q9Y5T5
   93.569 prot_pool => prot_Q9Y5T5  (extracellular)
   Genes: USP16

3193. draw_prot_Q9Y5X9
   56.794 prot_pool => prot_Q9Y5X9  (extracellular)
   Genes: LIPG

3194. draw_prot_Q9Y5Z6
   37.9927 prot_pool => prot_Q9Y5Z6  (extracellular)
   Genes: B3GALT1

3195. draw_prot_Q9Y5Z9
   36.831 prot_pool => prot_Q9Y5Z9  (extracellular)
   Genes: UBIAD1

3196. draw_prot_Q9Y600
   55.0228 prot_pool => prot_Q9Y600  (extracellular)
   Genes: CSAD

3197. draw_prot_Q9Y606
   47.4697 prot_pool => prot_Q9Y606  (extracellular)
   Genes: PUS1

3198. draw_prot_Q9Y616
   67.7661 prot_pool => prot_Q9Y616  (extracellular)
   Genes: IRAK3

3199. draw_prot_Q9Y617
   40.4223 prot_pool => prot_Q9Y617  (extracellular)
   Genes: PSAT1

3200. draw_prot_Q9Y618
   274.803 prot_pool => prot_Q9Y618  (extracellular)
   Genes: NCOR2

3201. draw_prot_Q9Y661
   49.7989 prot_pool => prot_Q9Y661  (extracellular)
   Genes: HS3ST4

3202. draw_prot_Q9Y662
   43.3239 prot_pool => prot_Q9Y662  (extracellular)
   Genes: HS3ST3B1

3203. draw_prot_Q9Y663
   44.8993 prot_pool => prot_Q9Y663  (extracellular)
   Genes: HS3ST3A1

3204. draw_prot_Q9Y672
   58.1801 prot_pool => prot_Q9Y672  (extracellular)
   Genes: ALG6

3205. draw_prot_Q9Y673
   36.9458 prot_pool => prot_Q9Y673  (extracellular)
   Genes: ALG5

3206. draw_prot_Q9Y680
   30.0089 prot_pool => prot_Q9Y680  (extracellular)
   Genes: FKBP7

3207. draw_prot_Q9Y6A1
   84.8801 prot_pool => prot_Q9Y6A1  (extracellular)
   Genes: POMT1

3208. draw_prot_Q9Y6A2
   56.8205 prot_pool => prot_Q9Y6A2  (extracellular)
   Genes: CYP46A1

3209. draw_prot_Q9Y6A9
   11.8047 prot_pool => prot_Q9Y6A9  (extracellular)
   Genes: SPCS1

3210. draw_prot_Q9Y6E0
   49.3075 prot_pool => prot_Q9Y6E0  (extracellular)
   Genes: STK24

3211. draw_prot_Q9Y6F1
   60.0694 prot_pool => prot_Q9Y6F1  (extracellular)
   Genes: PARP3

3212. draw_prot_Q9Y6F7
   60.5235 prot_pool => prot_Q9Y6F7  (extracellular)
   Genes: CDY2B

3213. draw_prot_Q9Y6F8
   60.4724 prot_pool => prot_Q9Y6F8  (extracellular)
   Genes: CDY1

3214. draw_prot_Q9Y6I4
   58.8964 prot_pool => prot_Q9Y6I4  (extracellular)
   Genes: USP3

3215. draw_prot_Q9Y6J8
   35.8179 prot_pool => prot_Q9Y6J8  (extracellular)
   Genes: STYXL1

3216. draw_prot_Q9Y6K0
   46.5531 prot_pool => prot_Q9Y6K0  (extracellular)
   Genes: CEPT1

3217. draw_prot_Q9Y6K1
   101.857 prot_pool => prot_Q9Y6K1  (extracellular)
   Genes: DNMT3A

3218. draw_prot_Q9Y6K8
   63.3324 prot_pool => prot_Q9Y6K8  (extracellular)
   Genes: AK5

3219. draw_prot_Q9Y6M4
   51.388 prot_pool => prot_Q9Y6M4  (extracellular)
   Genes: CSNK1G3

3220. draw_prot_Q9Y6M9
   21.8307 prot_pool => prot_Q9Y6M9  (extracellular)
   Genes: NDUFB9

3221. draw_prot_Q9Y6Q9
   155.293 prot_pool => prot_Q9Y6Q9  (extracellular)
   Genes: NCOA3

3222. draw_prot_Q9Y6R4
   181.683 prot_pool => prot_Q9Y6R4  (extracellular)
   Genes: MAP3K4

3223. draw_prot_Q9Y6T7
   90.5944 prot_pool => prot_Q9Y6T7  (extracellular)
   Genes: DGKB

3224. draw_prot_Q9Y6W6
   52.6417 prot_pool => prot_Q9Y6W6  (extracellular)
   Genes: DUSP10